Mergem of  translated to metanetx (mergem v1.1.0) (natJimenez/eukaryo_methods): docosahexaenoate biosynthesis III (6-desaturase, mammals)
Organism: an organism or community that the file does not name
10 reactions and 32 genes.

reaction | equation | compartment | EC | gene rule | PMID
3-oxodocosapentaenoyl-CoA reductase | NAD(P)H + H+ + (5Z,8Z,11Z,14Z,17Z)-3-oxodocosapentaenoyl-CoA => (3R,5Z,8Z,11Z,14Z,17Z)-3-hydroxydocosapentaenoyl-CoA + NAD(P)+ | cytosol | - | gp_EGW__ONE____THREE____ONE____ONE____FOUR______FOUR____SIX______ONE__ or gp_EGV__NINE____FOUR____ONE____TWO____FIVE______FOUR____SIX______ONE__ | -
RXN-13444 | (3R,5Z,8Z,11Z,14Z,17Z)-3-hydroxydocosapentaenoyl-CoA => (2E,7Z,10Z,13Z,16Z,19Z)-docosahexaenoyl-CoA + H2O | cytosol | - | gp_EGW__ZERO____TWO____ZERO____FIVE____THREE______FOUR____SIX______ONE__ or gp_EGV__NINE____FIVE____EIGHT____EIGHT____SEVEN______FOUR____SIX______ONE__ or gp_EGW__ONE____ZERO____NINE____SEVEN____FOUR______FOUR____SIX______ONE__ or gp_EGV__NINE____SIX____FOUR____ONE____ZERO______FOUR____SIX______ONE__ | -
RXN-13445 | (2E,7Z,10Z,13Z,16Z,19Z)-docosahexaenoyl-CoA + a reduced unknown electron carrier => (7Z,10Z,13Z,16Z,19Z)-docosapentaenoyl-CoA + an oxidized unknown electron carrier | cytosol | - | gp_EGW__ZERO____SIX____EIGHT____ONE____ZERO______FOUR____SIX______ONE__ or gp_EGV__NINE____FOUR____FOUR____ONE____TWO______FOUR____SIX______ONE__ or gp_EGW__ZERO____ZERO____SIX____FIVE____EIGHT______FOUR____SIX______ONE__ or gp_EGW__ZERO____THREE____TWO____NINE____SEVEN______FOUR____SIX______ONE__ | -
RXN-16129 | (9Z,12Z,15Z,18Z,21Z)-3-oxotetracosapentaenoyl-CoA + NADPH + H+ => (3R,9Z,12Z,15Z,18Z,21Z)-3-hydroxytetracosapentaenoyl-CoA + NADP+ | cytosol | - | gp_EGW__ONE____THREE____ONE____ONE____FOUR______FOUR____SIX______ONE__ or gp_EGV__NINE____FOUR____ONE____TWO____FIVE______FOUR____SIX______ONE__ | -
RXN-16130 | (3R,9Z,12Z,15Z,18Z,21Z)-3-hydroxytetracosapentaenoyl-CoA => (2E,9Z,12Z,15Z,18Z,21Z)-tetracosahexaenoyl-CoA + H2O | cytosol | - | gp_EGW__ZERO____TWO____ZERO____FIVE____THREE______FOUR____SIX______ONE__ or gp_EGW__ONE____ZERO____NINE____SEVEN____FOUR______FOUR____SIX______ONE__ or gp_EGV__NINE____FIVE____EIGHT____EIGHT____SEVEN______FOUR____SIX______ONE__ or gp_EGV__NINE____SIX____FOUR____ONE____ZERO______FOUR____SIX______ONE__ | -
RXN-16131 | (2E,9Z,12Z,15Z,18Z,21Z)-tetracosahexaenoyl-CoA + NADPH + H+ => (9Z,12Z,15Z,18Z,21Z)-tetracosapentaenoyl-CoA + NADP+ | cytosol | - | gp_EGW__ZERO____SIX____EIGHT____ONE____ZERO______FOUR____SIX______ONE__ or gp_EGV__NINE____FOUR____FOUR____ONE____TWO______FOUR____SIX______ONE__ or gp_EGW__ZERO____ZERO____SIX____FIVE____EIGHT______FOUR____SIX______ONE__ or gp_EGW__ZERO____THREE____TWO____NINE____SEVEN______FOUR____SIX______ONE__ | -
tetracosapentaenoyl-CoA 6-desaturase | (9Z,12Z,15Z,18Z,21Z)-tetracosapentaenoyl-CoA + oxygen + 2 a ferrocytochrome b5 + 2 H+ => (6Z,9Z,12Z,15Z,18Z,21Z)-tetracosahexaenoyl-CoA + 2 H2O + 2 a ferricytochrome b5 | cytosol | - | gp_EGW__ONE____ONE____SEVEN____FIVE____TWO______FOUR____SIX______ONE__ or gp_EGW__ONE____TWO____NINE____THREE____SEVEN______FOUR____SIX______ONE__ or gp_EGW__ZERO____ONE____FIVE____TWO____NINE______FOUR____SIX______ONE__ or gp_EGW__ONE____FOUR____FOUR____ZERO____THREE______FOUR____SIX______ONE__ | -
(6Z,9Z,12Z,15Z,18Z,21Z)-tetracosahexaenoyl-CoA oxidase | (6Z,9Z,12Z,15Z,18Z,21Z)-tetracosahexaenoyl-CoA + oxygen => (2E,6Z,9Z,12Z,15Z,18Z,21Z)-tetracosaheptaenoyl-CoA + hydrogen peroxide | cytosol | - | gp_EGW__ZERO____FOUR____NINE____SIX____FOUR______FOUR____SIX______ONE__ or gp_EGW__ZERO____ZERO____EIGHT____TWO____EIGHT______FOUR____SIX______ONE__ or gp_EGW__ZERO____FOUR____SIX____SEVEN____THREE______FOUR____SIX______ONE__ or gp_EGW__ONE____ONE____TWO____ZERO____TWO______FOUR____SIX______ONE__ or gp_EGV__NINE____ONE____FIVE____NINE____NINE______FOUR____SIX______ONE__ or gp_EGW__ZERO____ZERO____EIGHT____TWO____THREE______FOUR____SIX______ONE__ | -
enoyl-CoA hydratase | (2E,6Z,9Z,12Z,15Z,18Z,21Z)-tetracosaheptaenoyl-CoA + H2O => (3S,6Z,9Z,12Z,15Z,18Z,21Z)-3-hydroxytetracosahexaenoyl-CoA | cytosol | - | gp_EGV__NINE____FIVE____EIGHT____FOUR____TWO______FOUR____SIX______ONE__ or gp_EGW__ZERO____NINE____SEVEN____FOUR____FIVE______FOUR____SIX______ONE__ or gp_EGV__NINE____FIVE____EIGHT____FOUR____THREE______FOUR____SIX______ONE__ or gp_EGW__ONE____ZERO____ZERO____SEVEN____SIX______FOUR____SIX______ONE__ or gp_EGW__ONE____ONE____FOUR____SIX____THREE______FOUR____SIX______ONE__ or gp_EGV__NINE____SEVEN____NINE____FOUR____NINE______FOUR____SIX______ONE__ or gp_EGV__NINE____FIVE____NINE____ZERO____ZERO______FOUR____SIX______ONE__ or gp_EGW__ZERO____TWO____ZERO____NINE____TWO______FOUR____SIX______ONE__ | -
acetyl-CoA C-acyltransferase | (6Z,9Z,12Z,15Z,18Z,21Z)-3-oxotetracosahexaenoyl-CoA + CoA => (4Z,7Z,10Z,13Z,16Z,19Z)-docosahexaenoyl-CoA + acetyl-CoA | cytosol | - | gp_EGW__ZERO____FIVE____SEVEN____THREE____TWO______FOUR____SIX______ONE__ or gp_EGV__NINE____FIVE____EIGHT____FOUR____TWO______FOUR____SIX______ONE__ or gp_EGW__ZERO____FIVE____SEVEN____THREE____THREE______FOUR____SIX______ONE__ or gp_EGW__ONE____FOUR____ONE____EIGHT____SIX______FOUR____SIX______ONE__ or gp_EGW__ZERO____ZERO____EIGHT____TWO____EIGHT______FOUR____SIX______ONE__ or gp_EGV__NINE____FIVE____EIGHT____FOUR____THREE______FOUR____SIX______ONE__ or gp_EGV__NINE____SEVEN____NINE____FIVE____ZERO______FOUR____SIX______ONE__ or gp_EGW__ZERO____ZERO____EIGHT____TWO____THREE______FOUR____SIX______ONE__ | -

Genes: gp_EGW__ONE____THREE____ONE____ONE____FOUR______FOUR____SIX______ONE__, gp_EGV__NINE____FOUR____ONE____TWO____FIVE______FOUR____SIX______ONE__, gp_EGW__ZERO____TWO____ZERO____FIVE____THREE______FOUR____SIX______ONE__, gp_EGV__NINE____FIVE____EIGHT____EIGHT____SEVEN______FOUR____SIX______ONE__, gp_EGW__ONE____ZERO____NINE____SEVEN____FOUR______FOUR____SIX______ONE__, gp_EGV__NINE____SIX____FOUR____ONE____ZERO______FOUR____SIX______ONE__, gp_EGW__ZERO____SIX____EIGHT____ONE____ZERO______FOUR____SIX______ONE__, gp_EGV__NINE____FOUR____FOUR____ONE____TWO______FOUR____SIX______ONE__, gp_EGW__ZERO____ZERO____SIX____FIVE____EIGHT______FOUR____SIX______ONE__, gp_EGW__ZERO____THREE____TWO____NINE____SEVEN______FOUR____SIX______ONE__, gp_EGW__ONE____ONE____SEVEN____FIVE____TWO______FOUR____SIX______ONE__, gp_EGW__ONE____TWO____NINE____THREE____SEVEN______FOUR____SIX______ONE__, gp_EGW__ZERO____ONE____FIVE____TWO____NINE______FOUR____SIX______ONE__, gp_EGW__ONE____FOUR____FOUR____ZERO____THREE______FOUR____SIX______ONE__, gp_EGW__ZERO____FOUR____NINE____SIX____FOUR______FOUR____SIX______ONE__, gp_EGW__ZERO____ZERO____EIGHT____TWO____EIGHT______FOUR____SIX______ONE__, gp_EGW__ZERO____FOUR____SIX____SEVEN____THREE______FOUR____SIX______ONE__, gp_EGW__ONE____ONE____TWO____ZERO____TWO______FOUR____SIX______ONE__, gp_EGV__NINE____ONE____FIVE____NINE____NINE______FOUR____SIX______ONE__, gp_EGW__ZERO____ZERO____EIGHT____TWO____THREE______FOUR____SIX______ONE__, gp_EGV__NINE____FIVE____EIGHT____FOUR____TWO______FOUR____SIX______ONE__, gp_EGW__ZERO____NINE____SEVEN____FOUR____FIVE______FOUR____SIX______ONE__, gp_EGV__NINE____FIVE____EIGHT____FOUR____THREE______FOUR____SIX______ONE__, gp_EGW__ONE____ZERO____ZERO____SEVEN____SIX______FOUR____SIX______ONE__, gp_EGW__ONE____ONE____FOUR____SIX____THREE______FOUR____SIX______ONE__, gp_EGV__NINE____SEVEN____NINE____FOUR____NINE______FOUR____SIX______ONE__, gp_EGV__NINE____FIVE____NINE____ZERO____ZERO______FOUR____SIX______ONE__, gp_EGW__ZERO____TWO____ZERO____NINE____TWO______FOUR____SIX______ONE__, gp_EGW__ZERO____FIVE____SEVEN____THREE____TWO______FOUR____SIX______ONE__, gp_EGW__ZERO____FIVE____SEVEN____THREE____THREE______FOUR____SIX______ONE__, gp_EGW__ONE____FOUR____ONE____EIGHT____SIX______FOUR____SIX______ONE__, gp_EGV__NINE____SEVEN____NINE____FIVE____ZERO______FOUR____SIX______ONE__